Cardiolipin Biosynthesis CL(8:0/18:2(9Z,11Z)/19:0/i-19:0) (SMP0241845)

Organism: Homo sapiens
Category: Metabolite Pathway / Metabolic

Reactions among these elements
1. Dihydroxyacetone phosphate + NADH => Glycerol 3-phosphate + NAD; catalysed by Glycerol-3-phosphate dehydrogenase [NAD(+)], cytoplasmic (GPD1)
2. Octanoyl-CoA + Glycerol 3-phosphate => Coenzyme A + LysoPA(8:0/0:0); catalysed by Glycerol-3-phosphate acyltransferase (GPAM)

Proteins
Glycerol-3-phosphate dehydrogenase [NAD(+)], cytoplasmic (GPD1, P21695); 1-Acyl-sn-glycerol-3-phosphate acyltransferase epsilon (AGPAT5, Q9NUQ2); Phosphatidate cytidylyltransferase 2 (CDS2, O95674); CDP-diacylglycerol--glycerol-3-phosphate 3-phosphatidyltransferase, mitochondrial (PGS1, Q32NB8); Phosphatidylglycerophosphatase and protein-tyrosine phosphatase 1 (PTPMT1, Q8WUK0); Cardiolipin synthase (CRLS1, Q9UJA2); Glycerol-3-phosphate acyltransferase

Genes in the diagram
GPAM

Metabolites
(9Z,11Z)-Octadecadienoyl-CoA; Coenzyme A; Cytidine monophosphate; Cytidine triphosphate; Dihydroxyacetone phosphate; Glycerol 3-phosphate; Hydrogen Ion; LysoPA(8:0/0:0); NAD; NADH; Octanoyl-CoA; PG(16:0/16:0); Phosphate; Pyrophosphate; Water

Summary
Cardiolipin (CL) is an important component of the inner mitochondrial membrane where it constitutes about 20% of the total lipid composition. It is essential for the optimal function of numerous enzymes that are involved in mitochondrial energy metabolism (Wikipedia). Cardiolipin biosynthesis occurs mainly in the mitochondria, but there also exists an alternative synthesis route for CDP-diacylglycerol that takes place in the endoplasmic reticulum. This second route may supplement this pathway. All membrane-localized enzymes are coloured dark green in the image. First, dihydroxyacetone phosphate (or glycerone phosphate) from glycolysis is used by the cytosolic enzyme glycerol-3-phosphate dehydrogenase [NAD(+)] to synthesize sn-glycerol 3-phosphate. Second, the mitochondrial outer membrane enzyme glycerol-3-phosphate acyltransferase esterifies an acyl-group to the sn-1 position of sn-glycerol 3-phosphate to form 1-acyl-sn-glycerol 3-phosphate (lysophosphatidic acid or LPA). Third, the enzyme 1-acyl-sn-glycerol-3-phosphate acyltransferase converts LPA into phosphatidic acid (PA or 1,2-diacyl-sn-glycerol 3-phosphate) by esterifying an acyl-group to the sn-2 position of the glycerol backbone. PA is then transferred to the inner mitochondrial membrane to continue cardiolipin synthesis. Fourth, magnesium-dependent phosphatidate cytidylyltransferase catalyzes the conversion of PA into CDP-diacylglycerol. Fifth, CDP-diacylglycerol--glycerol-3-phosphate 3-phosphatidyltransferase synthesizes phosphatidylglycerophosphate (PGP). Sixth, phosphatidylglycerophosphatase and protein-tyrosine phosphatase dephosphorylates PGP to form phosphatidylglycerol (PG). Last, cardiolipin synthase catalyzes the synthesis of cardiolipin by transferring a phosphatidyl group from a second CDP-diacylglycerol to PG. It requires a divalent metal cation cofactor.

References
PMID 16678169, PMID 21173190, PMID 22409430, PMID 16460752, PMID 24549054, PMID 7772607, PMID 14702039, PMID 17974005